Anaplerotic Reactions in Escherichia coli str. K-12 substr. MG1655
Subsystem of e_coli_core_tomek (Patrickens/sbmfi_public), a genome-scale metabolic model of Escherichia coli str. K-12 substr. MG1655. It holds 6 reactions and 7 genes.
The model file names no subsystems; reactions are grouped by the subsystem or pathway that their identifiers have in BiGG, VMH, KEGG or MetaCyc, so a group may be only a fragment of its pathway.

1. Isocitrate lyase, EC 4.1.3.1
   Isocitrate -> Glyoxylate + Succinate  (cytosol)
   Genes: aceA [b4015]

2. Malate synthase, EC 2.3.3.9
   Acetyl-CoA + Glyoxylate + H2O -> CoA + H+ + L-Malate  (cytosol)
   Genes: aceB [b4014] or glcB [b2976]

3. Malic enzyme (NAD), EC 1.1.1.38, 1.1.1.39
   L-Malate + NAD+ -> CO2 + NADH + Pyruvate  (cytosol)
   Genes: maeA [b1479]

4. Malic enzyme (NADP), EC 1.1.1.40
   L-Malate + NADP+ -> CO2 + NADPH + Pyruvate  (cytosol)
   Genes: maeB [b2463]

5. Phosphoenolpyruvate carboxylase, EC 4.1.1.31
   CO2 + H2O + Phosphoenolpyruvate -> H+ + Oxaloacetate + Phosphate  (cytosol)
   Genes: ppc [b3956]

6. Phosphoenolpyruvate carboxykinase, EC 4.1.1.49
   ATP + Oxaloacetate -> ADP + CO2 + Phosphoenolpyruvate  (cytosol)
   Genes: pck [b3403]